Path2Models BMID000000140661: Phosphonate and phosphinate metabolism
Organism: Acinetobacter baumannii (strain SDF)
2 reactions and 2 genes.
The model assigns no subsystems; reactions are grouped by the KEGG pathway of their KEGG reaction, so a group may be only a fragment of its pathway. Arrows are two-way because the pipeline did not curate directions.

1. Phosphonoacetate phosphonohydrolase, EC 3.11.1.2
   H2O + hydrogen phosphonatoacetate(2-) ⇌ H(+) + acetate + phosphate  (intracellular)
   Genes: ABSDF0630
   KEGG R00318

2. acetyl-CoA:demethylphosphinothricin N-acetyltransferase, EC 2.3.1.-
   H(+) + CoA + N-acetyl demethylphosphinothricin ⇌ acetyl-CoA(4-) + demethyl-phosphinothricin  (intracellular)
   Genes: ABSDF2126
   KEGG R08871